Others in Salmonella enterica subsp enterica serovar Enteritidis str CDC 2010K 0899
Subsystem of AGORA2 Salmonella enterica subsp enterica serovar Enteritidis str CDC 2010K 0899, a genome-scale metabolic model of Salmonella enterica subsp enterica serovar Enteritidis str CDC 2010K 0899, version 2.01. It holds 5 reactions and 6 genes.

reaction | equation | compartment | EC | gene rule | PMID
Carnityl-CoA dehydratse | L-Carnitinyl-CoA <=> crotonobetainyl-CoA + H2O | cytosol | 4.2.1.149 | SEEE0899_RS27985 | -
2,3-dihydroxybenzoate adenylate synthase | 2,3-Dihydroxybenzoate + ATP + H+ => (2,3-Dihydroxybenzoyl)adenylate + Diphosphate | cytosol | 2.7.7.58 | SEEE0899_RS30105 | -
NADPH protein-disulfide oxidoreductase | NADP+ + Protein dithiol <=> H+ + NADPH + Protein disulfide | cytosol | - | SEEE0899_RS28815 | -
Tricarballylate oxidase | Ubiquinone-8 + Tricarballylate => cis-Aconitate + Ubiquinol-8 | cytosol | - | SEEE0899_RS29625 and SEEE0899_RS29630 | -
Peptide-methionine thioredoxin-disulfide S-oxidoreductase | H2O + Peptide-L-methionine + Oxidized thioredoxin <=> Peptide-L-methionine (R)-S-oxide + Reduced thioredoxin | cytosol | - | SEEE0899_RS35215 | -